acetyl-CoA fermentation to butanoate II in Pseudomonas putida KT2440
Subsystem of RA11 (SystemsBioinformatics/pub-data), a genome-scale metabolic model of Pseudomonas putida KT2440. It holds 3 reactions and 5 genes.

1. acetyl-CoA acetyltransferase;acetyl-CoA C-acetyltransferase;acetoacetyl-CoA beta-ketothiolase;acetoacetyl-CoA thiolase, EC 2.3.1.9
   2 acetyl-CoA ⇌ acetoacetyl-CoA + CoA  (system)
   Genes: PP_2215 or PP_3754 or PP_4636

2. crotonyl-CoA hydratase, EC 4.2.1.55
   (3R)-3-hydroxybutanoyl-CoA ⇌ crotonyl-CoA + H2O  (system)
   Genes: PP_3270

3. butyryl-CoA dehydrogenase;butanoyl-CoA dehydrogenase, EC 1.3.8.1
   crotonyl-CoA + ETF-Reduced → butanoyl-CoA + ETF-Oxidized + H+  (system)
   Genes: PP_3725
   Evidence: PMID 13130521, 13319294, 13130522, 7601336